One subsystem of Oscillatoria-nigro-viridis (paromita98/RECONSTRUCTION-OF-GENOME-SCALE-METABOLIC-MODEL), a genome-scale metabolic model of an organism or community that the file does not name: 5 reactions and 2 genes.

reaction | equation | compartment | EC | gene rule | PMID
Phenyllactate:NAD+ oxidoreductase | NAD + PLCT <=> H+ + NADH + Phenylpyruvate | cytosol | 1.1.1.110, 1.1.1.222 | NC_019729_1_92800_93660 | -
Phenyllactate:NADP+ oxidoreductase | NADP + PLCT <=> H+ + NADPH + Phenylpyruvate | cytosol | 1.1.1.110, 1.1.1.222 | NC_019729_1_92800_93660 | -
3,4-Dihydroxy-L-phenylalanine:2-oxoglutarate aminotransferase | 2-Oxoglutarate + L-Dopa <=> L-Glutamate + 3-(3,4-Dihydroxyphenyl)pyruvate | cytosol | 2.6.1.49 | NC_019729_1_3263747_3262245 | -
4-hydroxyphenyllactate:NAD+ oxidoreductase | NAD + HPL <=> H+ + NADH + p-hydroxyphenylpyruvate | cytosol | 1.1.1.110, 1.1.1.222 | NC_019729_1_92800_93660 | -
4-Hydroxyphenyllactate:NADP+ oxidoreductase | NADP + HPL <=> H+ + NADPH + p-hydroxyphenylpyruvate | cytosol | 1.1.1.110, 1.1.1.222 | NC_019729_1_92800_93660 | -

Genes: NC_019729_1_92800_93660, NC_019729_1_3263747_3262245

Subsystem: rosmarinic acid biosynthesis II